One subsystem of allOutput (diCenzo-GC/S_meliloti_pSymA_swapping), a genome-scale metabolic model of an organism or community that the file does not name: 18 reactions and 8 genes.
The model file names no subsystems; reactions are grouped by the subsystem or pathway that their identifiers have in BiGG, VMH, KEGG or MetaCyc, so a group may be only a fragment of its pathway.

1. 2-Dehydro-3-deoxy-D-octonate-8-phosphate, EC 2.5.1.55, 4.1.2.16
   H2O + Phosphoenolpyruvate + D-Arabinose5-phosphate => H+ + Phosphate + 3-Deoxy-D-manno-octulosonate8-phosphate  (cytosol)
   Genes: smc01027 or (smc01027)

2. 3-Deoxy-D-manno-octulosonate-8-phosphate 8-phosphohydrolase, EC 3.1.3.45
   H2O + 3-Deoxy-D-manno-octulosonate8-phosphate => H+ + Phosphate + KDO  (cytosol)
   Genes: unknown gene

3. CTP:3-deoxy-D-manno-octulosonate cytidylyltransferase, EC 2.7.7.38
   CTP + KDO => PPi + CMP-KDO  (cytosol)
   Genes: smc02898 or (smc02898)

4. 3-deoxy-D-manno-octulosonic acid transferase, EC 2.4.99.12
   CMP-KDO + Lipid IV(A) => CMP + KDO-lipid IV(A)  (cytosol)
   Genes: unknown gene

5. 3-deoxy-D-manno-octulosonic acid transferase, EC 2.4.99.13
   CMP-KDO + KDO-lipid IV(A) => CMP + kdo2-lipid iva  (cytosol)
   Genes: unknown gene

6. Endotoxin Synthesis (lauroyl transferase), EC 2.3.1.-, 2.3.1.241
   kdo2-lipid iva + Dodecanoyl-ACP => ACP + Lauroyl-KDO2-lipid IV(A)  (cytosol)
   Genes: smc04268 or (smc04268)

7. Endotoxin Synthesis (myristoyl transferase), EC 2.3.1.-
   Myristoyl-ACP + Lauroyl-KDO2-lipid IV(A) => ACP + kdo2-lipid a  (cytosol)
   Genes: unknown gene

8. sedoheptulose 7-phosphate isomerase, EC 5.3.1.28
   Sedoheptulose7-phosphate => D-Glycero-D-manno-heptose7-phosphate  (cytosol)
   Genes: unknown gene

9. D-glycero-D-manno-heptose 7-phosphate kinase, EC 2.7.1.167
   ATP + D-Glycero-D-manno-heptose7-phosphate => ADP + D-Glycero-D-manno-heptose1-7-bisphosphate  (cytosol)
   Genes: unknown gene

10. D-glycero-D-manno-heptose 1,7-bisphosphate phosphatase, EC 3.1.3.82
   H2O + D-Glycero-D-manno-heptose1-7-bisphosphate => H+ + Phosphate + D-Glycero-D-manno-heptose1-phosphate  (cytosol)
   Genes: unknown gene

11. D-glycero-D-manno-hepose 1-phosphate adenyltransferase, EC 2.7.7.70
   ATP + D-Glycero-D-manno-heptose1-phosphate => PPi + ADP-D-glycero-D-manno-heptose  (cytosol)
   Genes: unknown gene

12. ADP-D-glycero-D-manno-heptose 6-epimerase, EC 5.1.3.20
   ADP-D-glycero-D-manno-heptose => ADP-L-glycero-D-manno-heptose  (cytosol)
   Genes: unknown gene

13. 3 Hydroxytetradecanoly acyl carrier protein UDP N acetyl, EC 2.3.1.129
   UDP-N-acetylglucosamine + HMA => UDP-3-O-(beta-hydroxymyristoyl)-N-acetylglucosamine + ACP  (cytosol)
   Genes: smc02091 or (smc02091)

14. UDP-3-O-acetylglucosamine deacetylase, EC 3.5.1.108
   H2O + UDP-3-O-(beta-hydroxymyristoyl)-N-acetylglucosamine <=> Acetate + UDP-3-O-(beta-hydroxymyristoyl)-D-glucosamine  (cytosol)
   Genes: smc01875 or (smc01875)

15. UDP-3-O-(3-hydroxymyristoyl)glucosamine acyltransferase, EC 2.3.1.191
   UDP-3-O-(beta-hydroxymyristoyl)-D-glucosamine + HMA => H+ + UDP-2,3-bis(3-hydroxytetradecanoyl)glucosamine + ACP  (cytosol)
   Genes: smc02093 or (smc02093)

16. UDP-2,3-bis(3-hydroxytetradecanoyl)glucosamine diphosphatase, EC 3.6.1.54
   H2O + UDP-2,3-bis(3-hydroxytetradecanoyl)glucosamine => UMP + Lipid X  (cytosol)
   Genes: unknown gene

17. UDP-2,3-bis(3-hydroxytetradecanoyl)-beta-D-glucosamine:2,3-bis-(3-, EC 2.4.1.182
   UDP-2,3-bis(3-hydroxytetradecanoyl)glucosamine + Lipid X <=> UDP + Lipid A disaccharide  (cytosol)
   Genes: smc02089 or (smc02089)

18. ATP:2,3,2',3'-tetrakis(3-hydroxytetradecanoyl)-D-glucosaminyl-beta-, EC 2.7.1.130
   ATP + Lipid A disaccharide <=> ADP + Lipid IV(A)  (cytosol)
   Genes: smc00892 or (smc00892)

Subsystem: Lipopolysaccharide biosynthesis